Miscellaneous in Paenibacillus alvei DSM 29
Subsystem of AGORA 1.03 Paenibacillus alvei DSM 29, a genome-scale metabolic model of Paenibacillus alvei DSM 29. It holds 3 reactions and 3 genes.

reaction | equation | compartment | EC | gene rule | PMID
H2CO3D: Carboxylic Acid Dissociation | CO2 + H2O <-> H+ + Bicarbonate | cytosol | - | g.25496.CDS.4484 | -
PPA2: Inorganic Triphosphatase | H2O + triphosphate(5-) -> H+ + phosphate + Diphosphate | cytosol | 3.6.1.25 | - | -
PRDX: Peroxidase (Multiple Substrates) | Hydrogen peroxide + methanol -> formaldehyde + 2 H2O | cytosol | 1.11.1.21, 1.11.1.6, 1.11.1.7 | g.25496.CDS.5556 or g.25496.CDS.416 | -